Pathway: Flagellar assembly - Brucella suis bv. 3
KEGG pathway bsz02040
Organism: Brucella suis bv. 3 (Prokaryotes > Bacteria > Alphaproteobacteria > Brucella)
Derived from the reference map by orthology, which does not show that the pathway is active here.
Class: Cellular Processes > Cell motility

Genes:
- DK67_2176: flagellar hook-basal body complex FliE family protein [K02408]
- fliF (DK67_3093): flagellar M-ring protein FliF [K02409]
- DK67_2150: hypothetical protein [K02410]
- fliI (DK67_2158): flagellar protein export ATPase FliI [K02412; EC 7.4.2.8]
- DK67_2182: flagellar basal body-associated FliL family protein [K02415]
- DK67_2154: flagellar motor switch FliM family protein [K02416]
- fliN (DK67_2152): flagellar motor switch protein FliN [K02417]
- fliP (DK67_2183): flagellar biosynthetic protein FliP [K02419]
- fliQ (DK67_3080): flagellar biosynthetic protein FliQ [K02420]
- fliR (DK67_3078): flagellar biosynthetic protein FliR [K02421]
- flhA (DK67_3079): flagellar biosynthesis protein FlhA [K02400]
- DK67_2149: flhB HrpN YscU SpaS family protein [K02401]
- flgA (DK67_2178): flagella basal body P-ring formation protein FlgA [K02386]
- flgB (DK67_2174): flagellar basal-body rod protein FlgB [K02387]
- flgC (DK67_2175): flagellar basal-body rod protein FlgC [K02388]
- DK67_3081: hypothetical protein [K02389]
- flgE (DK67_3086): flagellar hook protein flgE [K02390]
- flgF (DK67_2157): flagellar basal-body rod protein FlgF [K02391]
- flgG (DK67_2177): flagellar basal-body rod protein FlgG [K02392]
- DK67_2181: flagellar L-ring family protein [K02393]
- DK67_2179: flagellar P-ring family protein [K02394]
- DK67_3076: rod binding family protein [K02395]
- flgK (DK67_3085): flagellar hook-associated protein FlgK [K02396]
- DK67_3084: hypothetical protein [K02397]
- fliC (DK67_3094): flagellin [K02406]
- motA (DK67_2155): flagellar motor stator protein MotA [K02556]
- DK67_3091: membrane MotB of proton-channel complex MotA/MotB family protein [K02557]
- DK67_3090: putative chemotaxis protein [K10564]
- DK67_3089: flagellar hook-length control FliK family protein [K10565]
- DK67_2649: bacterial extracellular solute-binding s, 3 family protein [K02424]
- rpoD (DK67_831): RNA polymerase sigma factor RpoD [K03086]
- rpoN (DK67_39): RNA polymerase sigma-54 factor [K03092]
